One subsystem of miBC2022_Adlercreutzia_murintestinalis_DSM112345-draft (thh32/MiMiC2), a genome-scale metabolic model of an organism or community that the file does not name: 5 reactions and 1 gene.

- Glucose-1-phosphate + UTP ⇌ PPi + UDP-glucose in the cytosol. UTP:alpha-D-glucose-1-phosphate uridylyltransferase (EC 2.7.7.64, 2.7.7.9), encoded by NODE_8_length_92027_cov_14.737673_6938_7654. MetaNetX MNXR100022.
- D-glucose-6-phosphate ⇌ D-fructose-6-phosphate in the cytosol. D-glucose-6-phosphate aldose-ketose-isomerase (EC 5.3.1.9), no gene assigned. KEGG R00771; MetaNetX MNXR106678.
- beta-D-Glucose 6-phosphate ⇌ D-fructose-6-phosphate in the cytosol. beta-D-Glucose 6-phosphate ketol-isomerase (EC 5.3.1.9), no gene assigned.
- D-glucose-6-phosphate ⇌ beta-D-Glucose 6-phosphate in the cytosol. alpha-D-Glucose 6-phosphate ketol-isomerase (EC 5.3.1.9), no gene assigned.
- 6-O-phosphonato-alpha-D-glucopyranose ⇌ 6-O-phosphonato-beta-D-fructofuranose in the cytosol. alpha-D-Glucose 6-phosphate ketol-isomerase (EC 5.3.1.9), no gene assigned.

Subsystem: sucrose biosynthesis II